One subsystem of UTI89 (PaulineGHG/aucomana), a genome-scale metabolic model of an organism or community that the file does not name: 4 reactions and 10 genes.

- D-glycerate + ATP -> H+ + 2-phospho-D-glycerate + ADP in the cytosol. glycerate kinase 2, encoded by (UTI89_C0542) or (UTI89_C3555) or (UTI89_C5029).
- an oxidized unknown electron carrier + glycolate -> a reduced unknown two electron carrier + glyoxylate in the cytosol. glycolate oxidase subunit D, encoded by UTI89_C3394.
- H+ + 2 glyoxylate -> CO2 + tartronate semialdehyde in the cytosol. glyoxylate carboligase, encoded by (UTI89_C5032 and UTI89_C0536) or (UTI89_C0440).
- D-glycerate + NAD+ <-> H+ + tartronate semialdehyde + NADH in the cytosol. 2-hydroxy-3-oxopropionate reductase, encoded by (UTI89_C3556) or (UTI89_C0538) or (UTI89_C0538 and UTI89_C5030).

Subsystem: glycolate and glyoxylate degradation I